Organism: Rattus norvegicus
Category: Metabolic

## Description
A triglyceride (TG, triacylglycerol, TAG, or triacylglyceride) is an ester derived from glycerol and three fatty acids. Triglycerides are the main constituents of body fat in humans and other animals, as well as vegetable fat. They are also present in the blood to enable the bidirectional transference of adipose fat and blood glucose from the liver, and are a major component of human skin oils (Wikipedia). De novo biosynthesis of triglycerides is also known as the phosphatidic acid pathway, and it is mainly associated with the liver and adipose tissue. All membrane-localized enzymes are coloured dark green in the image. First, dihydroxyacetone phosphate (or glycerone phosphate) from glycolysis is used by the cytosolic enzyme glycerol-3-phosphate dehydrogenase [NAD(+)] to synthesize sn-glycerol 3-phosphate. Second, the mitochondrial outer membrane enzyme glycerol-3-phosphate acyltransferase esterifies an acyl-group to the sn-1 position of sn-glycerol 3-phosphate to form 1-acyl-sn-glycerol 3-phosphate (lysophosphatidic acid or LPA). The next three steps are localized to the endoplasmic reticulum membrane. The enzyme 1-acyl-sn-glycerol-3-phosphate acyltransferase converts LPA into phosphatidic acid (1,2-diacyl-sn-glycerol 3-phosphate) by esterifying an acyl-group to the sn-2 position of the glycerol backbone. Next, magnesium-dependent phosphatidate phosphatase catalyzes the conversion of phosphatidic acid into diacylglycerol. Last, the enzyme diacylglycerol O-acyltransferase synthesizes triacylglycerol from diacylglycerol and a fatty acyl-CoA.

## Reactions and transport
1. NADH + Dihydroxyacetone phosphate + Hydrogen Ion => NAD + Glycerol 3-phosphate; enzyme: Glycerol-3-phosphate dehydrogenase [NAD(+)], cytoplasmic (Gpd1l)
2. Tetradecanoyl-CoA + Glycerol 3-phosphate => Coenzyme A + LPA(14:0/0:0); enzyme: Glycerol-3-phosphate acyltransferase 2, mitochondrial (Gpat2)
3. Transport: LPA(14:0/0:0) [Mitochondrial Outer Membrane] => LPA(14:0/0:0) [Endoplasmic Reticulum Membrane]
4. LPA(14:0/0:0) + gamma-Linolenoyl-CoA => Coenzyme A + PA(14:0/18:3(6Z,9Z,12Z)); enzyme: 1-acylglycerol-3-phosphate O-acyltransferase 1
5. Water + PA(14:0/18:3(6Z,9Z,12Z)) => DG(14:0/18:3(6Z,9Z,12Z)/0:0) + Phosphate; enzyme: Lipin 2
6. DG(14:0/18:3(6Z,9Z,12Z)/0:0) + Meadoyl-CoA => Coenzyme A + TG(14:0/18:3(6Z,9Z,12Z)/20:3(5Z,8Z,11Z)); enzyme: Diacylglycerol O-acyltransferase (Dgat1)

## Linked pathways
Glycolysis via Dihydroxyacetone phosphate

## Proteins
Glycerol-3-phosphate dehydrogenase [NAD(+)] (Gpd1l, D3ZAP9); Glycerol-3-phosphate acyltransferase 2, mitochondrial (Gpat2, D3ZI76); 1-acylglycerol-3-phosphate O-acyltransferase 1; Lipin 2; Diacylglycerol O-acyltransferase 1 (Dgat1, Q9ERM3)

## Metabolites
Coenzyme A; DG(14:0/18:3(6Z,9Z,12Z)/0:0); Dihydroxyacetone phosphate; Glycerol 3-phosphate; Hydrogen Ion; LPA(14:0/0:0); Meadoyl-CoA; NAD; NADH; PA(14:0/18:3(6Z,9Z,12Z)); Phosphate; TG(14:0/18:3(6Z,9Z,12Z)/20:3(5Z,8Z,11Z)); Tetradecanoyl-CoA; Water; gamma-Linolenoyl-CoA

Pathway: De Novo Triacylglycerol Biosynthesis TG(14:0/18:3(6Z,9Z,12Z)/20:3(5Z,8Z,11Z)) (SMP0088146, PW089165)